Murein Recycling in an organism or community that the file does not name
Subsystem of SRR9206346.asm1 (Gibbons-Lab/2021_microbiome_course_data), a genome-scale metabolic model of an organism or community that the file does not name. It holds 23 reactions and 10 genes.
The model file names no subsystems; reactions are grouped by the subsystem or pathway that their identifiers have in BiGG, VMH, KEGG or MetaCyc, so a group may be only a fragment of its pathway.

reaction | equation | compartment | EC | gene rule | PMID
LALGP: L-alanyl-gamma-L-glutamate peptidase | L-alanine-L-glutamate + H2O → L-Alanine + L-Glutamate | cytosol | 3.4.13.18 | k141_36_44 | -
MDDEP2pp: Murein D,D-endopeptidase (murein3px4p) (periplasm) | H2O + Two disacharide linked murein units, tripeptide crosslinked tetrapeptide (A2pm->D-ala) (middle of chain) → Two linked disacharide tetrapeptide and tripeptide murein units (uncrosslinked, middle of chain) | periplasm | - | k141_72_63 | -
MLTGY2pp: Murein lytic transglycosylase (murein4p3p) (periplasm) | Two linked disacharide tetrapeptide and tripeptide murein units (uncrosslinked, middle of chain) → N-Acetyl-D-glucosamine(anhydrous)N-Acetylmuramyl-tripeptide + N-Acetyl-D-glucosamine(anhydrous)N-Acetylmuramyl-tetrapeptide | periplasm | - | k141_57_65 | -
AGM3PApp: N-Acetyl-D-glucosamine(anhydrous)N-Acetylmuramyl-tripeptide amidase (periplasm) | N-Acetyl-D-glucosamine(anhydrous)N-Acetylmuramyl-tripeptide + H2O → L-alanine-D-glutamate-meso-2,6-diaminoheptanedioate + N-Acetyl-D-glucosamine(anhydrous)N-Acetylmuramic acid | periplasm | - | k141_1_37 | -
3PEPTabcpp: Tripeptide (LalaDgluMdap) transport via ABC system (periplasm) | L-alanine-D-glutamate-meso-2,6-diaminoheptanedioate [periplasm] + ATP [cytosol] + H2O [cytosol] → L-alanine-D-glutamate-meso-2,6-diaminoheptanedioate [cytosol] + ADP [cytosol] + H+ [cytosol] + Phosphate [cytosol] | several | - | - | -
UM3PL: UDP-N-acetylmuramate:L-alanyl-gamma-D-glutamyl-meso-diaminopimelate ligase | L-alanine-D-glutamate-meso-2,6-diaminoheptanedioate + ATP + UDP-N-acetylmuramate → ADP + H+ + Phosphate + UDP-N-acetylmuramoyl-L-alanyl-D-gamma-glutamyl-meso-2,6-diaminopimelate | cytosol | - | k141_59_213 | -
AGM4PApp: N-Acetyl-D-glucosamine(anhydrous)N-Acetylmuramyl-tetrapeptide amidase (periplasm) | N-Acetyl-D-glucosamine(anhydrous)N-Acetylmuramyl-tetrapeptide + H2O → L-alanine-D-glutamate-meso-2,6-diaminoheptanedioate-D-alanine + N-Acetyl-D-glucosamine(anhydrous)N-Acetylmuramic acid | periplasm | - | k141_1_37 | -
4PEPTabcpp: Tetrapeptide (LalaDgluMdapDala) transport via ABC system (periplasm) | L-alanine-D-glutamate-meso-2,6-diaminoheptanedioate-D-alanine [periplasm] + ATP [cytosol] + H2O [cytosol] → L-alanine-D-glutamate-meso-2,6-diaminoheptanedioate-D-alanine [cytosol] + ADP [cytosol] + H+ [cytosol] + Phosphate [cytosol] | several | - | - | -
4PCP: Tetrapeptide L,D-carboxypeptidase | L-alanine-D-glutamate-meso-2,6-diaminoheptanedioate-D-alanine + H2O → L-alanine-D-glutamate-meso-2,6-diaminoheptanedioate + D-Alanine | cytosol | - | k141_75_232 | -
UM4PL: UDP-N-acetylmuramate:L-alanyl-gamma-D-glutamyl-meso-diaminopimelate-D-alanine ligase | L-alanine-D-glutamate-meso-2,6-diaminoheptanedioate-D-alanine + ATP + UDP-N-acetylmuramate → ADP + H+ + Phosphate + UDP-N-acetylmuramoyl-L-alanyl-D-gamma-glutamyl-meso-2,6-diaminopimelate-D-alanine | cytosol | - | k141_59_213 | -
UM4PCP: UDP-N-acetylmuramoyl-L-alanyl-D-gamma-glutamyl-meso-2,6-diaminopimelate-D-alanine L,D-carboxypeptidase | H2O + UDP-N-acetylmuramoyl-L-alanyl-D-gamma-glutamyl-meso-2,6-diaminopimelate-D-alanine → D-Alanine + UDP-N-acetylmuramoyl-L-alanyl-D-gamma-glutamyl-meso-2,6-diaminopimelate | cytosol | - | k141_75_232 | -
AGM4Pt2pp: GlcNAc-anhMurNAc tetrapeptide transport in via proton symport (periplasm) | N-Acetyl-D-glucosamine(anhydrous)N-Acetylmuramyl-tetrapeptide [periplasm] + H+ [periplasm] → N-Acetyl-D-glucosamine(anhydrous)N-Acetylmuramyl-tetrapeptide [cytosol] + H+ [cytosol] | several | - | - | -
AGM4PH: N-Acetyl-D-glucosamine(anhydrous)N-Acetylmuramyl-tetrapeptide beta -1,4-N-acetylglucosaminidase | N-Acetyl-D-glucosamine(anhydrous)N-Acetylmuramyl-tetrapeptide + H2O → N-Acetyl-D-glucosamine + 1,6-anhydrous-N-Acetylmuramyl-tetrapeptide | cytosol | - | k141_32_24 | -
ACGAMK: N-acetylglucosamine kinase | N-Acetyl-D-glucosamine + ATP → N-Acetyl-D-glucosamine 6-phosphate + ADP + H+ | cytosol | 2.7.1.59 | - | -
AM4PCP: Anhydrous-N-Acetylmuramyl-tetrapeptide L,D-carboxypeptidase | 1,6-anhydrous-N-Acetylmuramyl-tetrapeptide + H2O → D-Alanine + 1,6-anhydrous-N-Acetylmuramyl-tripeptide | cytosol | - | k141_75_232 | -
AM3PA: Anhydrous-N-Acetylmuramyl-tripeptide amidase | 1,6-anhydrous-N-Acetylmuramyl-tripeptide + H2O → L-alanine-D-glutamate-meso-2,6-diaminoheptanedioate + 1,6-anhydrous-N-Acetylmuramate | cytosol | - | - | -
ANHMK: 1,6-anhydrous-N-Acetylmuramate kinase | 1,6-anhydrous-N-Acetylmuramate + ATP + H2O → N-acetylmuramate 6-phosphate + ADP + H+ | cytosol | - | - | -
MDDEP4pp: Murein D,D-endopeptidase (murein4px4px4p) (periplasm) | H2O + Three disacharide linked murein units (tetrapeptide crosslinked tetrapeptide (A2pm->D-ala) & tetrapeptide corsslinked tetrapeptide (A2pm->D-ala)) (middle of chain) → Three disacharide linked murein units (tetrapeptide crosslinked tetrapeptide (A2pm->D-ala), one uncrosslinked tetrapaptide) (middle of chain) | periplasm | - | k141_72_63 | -
MLTGY4pp: Murein lytic transglycosylase (murein4px4p4p) (periplasm) | Three disacharide linked murein units (tetrapeptide crosslinked tetrapeptide (A2pm->D-ala), one uncrosslinked tetrapaptide) (middle of chain) → N-Acetyl-D-glucosamine(anhydrous)N-Acetylmuramyl-tetrapeptide + Two disacharide linked murein units, tetrapeptide corsslinked tetrapeptide (A2pm->D-ala) (middle of chain) | periplasm | - | k141_57_65 | -
MDDEP1pp: Murein D,D-endopeptidase (murein4px4p) (periplasm) | H2O + Two disacharide linked murein units, tetrapeptide corsslinked tetrapeptide (A2pm->D-ala) (middle of chain) → Two linked disacharide tetrapeptide murein units (uncrosslinked, middle of chain) | periplasm | - | k141_72_63 | -
MLTGY1pp: Murein lytic transglycosylase (murein4p4p) (periplasm) | Two linked disacharide tetrapeptide murein units (uncrosslinked, middle of chain) → 2 N-Acetyl-D-glucosamine(anhydrous)N-Acetylmuramyl-tetrapeptide | periplasm | - | k141_57_65 | -
MLDEP1pp: Murein L,D-endopeptidase (murein3px3p) (periplasm) | H2O + Two disacharide linked murein units, tripeptide crosslinked tripeptide (A2pm->A2pm) (middle of chain) → Two linked disacharide tripeptide murein units (uncrosslinked, middle of chain) | periplasm | - | k141_14_99 or k141_37_10 or k141_49_166 | -
MLTGY3pp: Murein lytic transglycosylase (murein3p3p) (periplasm) | Two linked disacharide tripeptide murein units (uncrosslinked, middle of chain) → 2 N-Acetyl-D-glucosamine(anhydrous)N-Acetylmuramyl-tripeptide | periplasm | - | k141_57_65 | -

Genes: k141_75_232, k141_1_37, k141_32_24, k141_36_44, k141_72_63, k141_14_99, k141_37_10, k141_49_166, k141_57_65, k141_59_213